Universal-model-MNXref-all (YunliEricHsieh/IMIC): Reactions with no subsystem (part 77 of 226)
Organism: an organism or community that the file does not name
64337 reactions.

20785. MNXR166046_c
   oxidized [electron-transfer flavoprotein] + sarcosine + H2O <-> reduced [electron-transfer flavoprotein] + glycine + formaldehyde  (cytosol)

20786. MNXR166101_c
   oxidized [electron-transfer flavoprotein] + glutaryl-CoA <-> reduced [electron-transfer flavoprotein] + (2E)-glutaconyl-CoA  (cytosol)

20787. MNXR166112_c
   oxidized [electron-transfer flavoprotein] + (R)-2-benzylsuccinyl-CoA <-> reduced [electron-transfer flavoprotein] + (E)-2-benzylidenesuccinyl-CoA  (cytosol)

20788. MNXR166316_c
   oxidized [electron-transfer flavoprotein] + butanoyl-CoA <-> reduced [electron-transfer flavoprotein] + (2E)-butenoyl-CoA  (cytosol)

20789. MNXR166557_c
   oxidized [electron-transfer flavoprotein] + 2 adenosylcob(III)alamin + 2 triphosphate <-> reduced [electron-transfer flavoprotein] + 2 cob(II)alamin + 2 ATP  (cytosol)

20790. MNXR166702_c
   oxidized [electron-transfer flavoprotein] + propanoyl-CoA <-> reduced [electron-transfer flavoprotein] + acryloyl-CoA  (cytosol)

20791. MNXR168347_c
   oxidized [electron-transfer flavoprotein] + hexadecanoyl-CoA <-> reduced [electron-transfer flavoprotein] + (2E)-hexadecenoyl-CoA  (cytosol)

20792. MNXR168348_c
   oxidized [electron-transfer flavoprotein] + pentanoyl-CoA <-> reduced [electron-transfer flavoprotein] + (2E)-pentenoyl-CoA  (cytosol)

20793. MNXR168350_c
   oxidized [electron-transfer flavoprotein] + hexanoyl-CoA <-> reduced [electron-transfer flavoprotein] + (2E)-hexenoyl-CoA  (cytosol)

20794. MNXR168400_c
   oxidized [electron-transfer flavoprotein] + (2S)-2-methylbutanoyl-CoA <-> reduced [electron-transfer flavoprotein] + (2E)-2-methylbut-2-enoyl-CoA  (cytosol)

20795. MNXR168468_c
   oxidized [electron-transfer flavoprotein] + 2-methylpropanoyl-CoA <-> reduced [electron-transfer flavoprotein] + (2E)-2-methylpropenoyl-CoA  (cytosol)

20796. MNXR168564_c
   oxidized [electron-transfer flavoprotein] + a 2,3-saturated acyl-CoA <-> reduced [electron-transfer flavoprotein] + a (2E)-enoyl-CoA  (cytosol)

20797. MNXR168598_c
   oxidized [electron-transfer flavoprotein] + (2S)-methylsuccinyl-CoA <-> reduced [electron-transfer flavoprotein] + 2-methylfumaryl-CoA  (cytosol)

20798. MNXR169010_c
   oxidized [electron-transfer flavoprotein] + a short-chain 2,3-saturated fatty acyl-CoA <-> reduced [electron-transfer flavoprotein] + a short-chain (2E)-enoyl-CoA  (cytosol)

20799. MNXR169017_c
   oxidized [electron-transfer flavoprotein] + docosanoyl-CoA <-> reduced [electron-transfer flavoprotein] + (2E)-docosenoyl-CoA  (cytosol)

20800. MNXR169018_c
   oxidized [electron-transfer flavoprotein] + tetracosanoyl-CoA <-> reduced [electron-transfer flavoprotein] + (2E)-tetracosenoyl-CoA  (cytosol)

20801. MNXR169019_c
   oxidized [electron-transfer flavoprotein] + eicosanoyl-CoA <-> reduced [electron-transfer flavoprotein] + (2E)-eicosenoyl-CoA  (cytosol)

20802. MNXR169020_c
   oxidized [electron-transfer flavoprotein] + octadecanoyl-CoA <-> reduced [electron-transfer flavoprotein] + (2E)-octadecenoyl-CoA  (cytosol)

20803. MNXR169031_c
   oxidized [electron-transfer flavoprotein] + dodecanoyl-CoA <-> reduced [electron-transfer flavoprotein] + (2E)-dodecenoyl-CoA  (cytosol)

20804. MNXR169032_c
   oxidized [electron-transfer flavoprotein] + (9Z)-octadecenoyl-CoA <-> reduced [electron-transfer flavoprotein] + (2E,9Z)-octadecadienoyl-CoA  (cytosol)

20805. MNXR169033_c
   oxidized [electron-transfer flavoprotein] + (9Z)-hexadecenoyl-CoA <-> reduced [electron-transfer flavoprotein] + (2E,9Z)-hexadecadienoyl-CoA  (cytosol)

20806. MNXR169036_c
   oxidized [electron-transfer flavoprotein] + tetradecanoyl-CoA <-> reduced [electron-transfer flavoprotein] + (2E)-tetradecenoyl-CoA  (cytosol)

20807. MNXR169058_c
   oxidized [electron-transfer flavoprotein] + (7Z)-hexadecenoyl-CoA <-> reduced [electron-transfer flavoprotein] + (2E,7Z)-hexadecadienoyl-CoA  (cytosol)

20808. MNXR169059_c
   oxidized [electron-transfer flavoprotein] + (5Z)-tetradecenoyl-CoA <-> reduced [electron-transfer flavoprotein] + (2E,5Z)-tetradecadienoyl-CoA  (cytosol)

20809. MNXR169156_c
   oxidized [electron-transfer flavoprotein] + decanoyl-CoA <-> reduced [electron-transfer flavoprotein] + (2E)-decenoyl-CoA  (cytosol)

20810. MNXR169157_c
   oxidized [electron-transfer flavoprotein] + octanoyl-CoA <-> reduced [electron-transfer flavoprotein] + (2E)-octenoyl-CoA  (cytosol)

20811. MNXR169158_c
   oxidized [electron-transfer flavoprotein] + (4Z,7Z,10Z,13Z,16Z,19Z)-docosahexaenoyl-CoA <-> reduced [electron-transfer flavoprotein] + (2E,4Z,7Z,10Z,13Z,16Z,19Z)-docosaheptaenoyl-CoA  (cytosol)

20812. MNXR169159_c
   oxidized [electron-transfer flavoprotein] + (9Z,12Z)-octadecadienoyl-CoA <-> reduced [electron-transfer flavoprotein] + (2E,9Z,12Z)-octadecatrienoyl-CoA  (cytosol)

20813. MNXR169160_c
   oxidized [electron-transfer flavoprotein] + (9E)-octadecenoyl-CoA <-> reduced [electron-transfer flavoprotein] + (2E,9E)-octadecadienoyl-CoA  (cytosol)

20814. MNXR169161_c
   oxidized [electron-transfer flavoprotein] + heptadecanoyl-CoA <-> reduced [electron-transfer flavoprotein] + trans-2-heptadecenoyl-CoA  (cytosol)

20815. MNXR169162_c
   oxidized [electron-transfer flavoprotein] + undecanoyl-CoA <-> reduced [electron-transfer flavoprotein] + trans-2-undecenoyl-CoA  (cytosol)

20816. MNXR169163_c
   oxidized [electron-transfer flavoprotein] + pentadecanoyl-CoA <-> reduced [electron-transfer flavoprotein] + (2E)-pentadecenoyl-CoA  (cytosol)

20817. MNXR169164_c
   oxidized [electron-transfer flavoprotein] + nonanoyl-CoA <-> reduced [electron-transfer flavoprotein] + (2E)-nonenoyl-CoA  (cytosol)

20818. MNXR169166_c
   oxidized [electron-transfer flavoprotein] + hexacosanoyl-CoA <-> reduced [electron-transfer flavoprotein] + (2E)-hexacosenoyl-CoA  (cytosol)

20819. MNXR169167_c
   oxidized [electron-transfer flavoprotein] + tricosanoyl-CoA <-> reduced [electron-transfer flavoprotein] + (2E)-tricosenoyl-CoA  (cytosol)

20820. MNXR169179_c
   oxidized [electron-transfer flavoprotein] + 2-methylhexanoyl-CoA <-> reduced [electron-transfer flavoprotein] + 2-methylhexenoyl-CoA  (cytosol)

20821. MNXR169400_c
   oxidized [electron-transfer flavoprotein] + (5E)-tetradecenoyl-CoA <-> reduced [electron-transfer flavoprotein] + (2E,5E)-tetradecadienoyl-CoA  (cytosol)

20822. MNXR169713_c
   oxidized [electron-transfer flavoprotein] + gamma-butyrobetainyl-CoA <-> reduced [electron-transfer flavoprotein] + crotonobetainyl-CoA  (cytosol)

20823. MNXR169895_c
   3-(methylsulfanyl)propanoyl-CoA + oxidized [electron-transfer flavoprotein] <-> reduced [electron-transfer flavoprotein] + 3-(methylsulfanyl)acryloyl-CoA  (cytosol)

20824. MNXR169939_c
   (6R)-5,10-methylenetetrahydrofolyl-(gamma-L-Glu)(n) + reduced [electron-transfer flavoprotein] + sarcosine <-> (6S)-5,6,7,8-tetrahydrofolyl-(gamma-L-Glu)n + oxidized [electron-transfer flavoprotein] + N,N-dimethylglycine  (cytosol)

20825. MNXR165409_c
   (6S)-5,6,7,8-tetrahydrofolyl-(gamma-L-Glu)n + ATP + L-glutamate <-> (6S)-5,6,7,8-tetrahydrofolyl-(gamma-L-Glu)n+1 + ADP + phosphate  (cytosol)

20826. MNXR167914_c
   (6R)-5,10-methylenetetrahydrofolyl-(gamma-L-Glu)(n) + (+)-sesamin monocatechol <-> (6S)-5,6,7,8-tetrahydrofolyl-(gamma-L-Glu)n + (+)-sesamin  (cytosol)

20827. MNXR169851_c
   (6R)-5,10-methylenetetrahydrofolyl-(gamma-L-Glu)(n) + (+)-sesamin dicatechol <-> (6S)-5,6,7,8-tetrahydrofolyl-(gamma-L-Glu)n + (+)-sesamin monocatechol  (cytosol)

20828. MNXR184737_c
   a tetrahydrofolate + (+)-sesamin <-> (+)-sesamin monocatechol  (cytosol)

20829. MNXR186092_c
   a tetrahydrofolate + (+)-sesamin monocatechol <-> (+)-sesamin dicatechol  (cytosol)

20830. MNXR118324_c
   sesaminol + Acceptor + H2O <-> a reduced unknown two electron carrier + (+)-sesamin + O2  (cytosol)

20831. MNXR116747_c
   menaquinol-11 + Acceptor <-> menaquinone-11 + a reduced unknown two electron carrier  (cytosol)

20832. MNXR182058_c
   menaquinol-11 + NADP(+) <-> H(+) + menaquinone-11 + NADPH  (cytosol)

20833. MNXR182059_c
   H(+) + NADH + menaquinone-11 <-> menaquinol-11 + NAD(+)  (cytosol)

20834. MNXR114767_c
   H(+) + NADH + CO2 + dTDP-4-oxo-alpha-D-xylose <-> dTDP-D-glucuronate + NAD(+)  (cytosol)

20835. MNXR147941_c
   dTDP-alpha-D-glucose + 2 NADP(+) + H2O <-> dTDP-D-glucuronate + 2 NADPH  (cytosol)

20836. MNXR114798_c
   H(+) + 1,2-dihydro-beta-NAD + O2 <-> H2O2 + NAD(+)  (cytosol)

20837. MNXR114799_c
   H(+) + 1,6-dihydro-beta-NAD + O2 <-> H2O2 + NAD(+)  (cytosol)

20838. MNXR114870_c
   2 H(+) + NADH + O2 + phenazine-1-carboxylate <-> CO2 + 1-hydroxyphenazine + NAD(+) + H2O  (cytosol)

20839. MNXR114885_c
   NADH + a long-chain 3-oxoacyl-CoA <-> a long-chain (3S)-3-hydroxyacyl-CoA + NAD(+)  (cytosol)

20840. MNXR116030_c
   a long-chain (3S)-3-hydroxyacyl-CoA <-> a long-chain (2E)-2-enoyl-CoA + H2O  (cytosol)

20841. MNXR182529_c
   a long-chain (2E)-2-enoyl-CoA + NADPH <-> NADP(+) + Long-Chain-234-Saturated-acyl-CoAs  (cytosol)

20842. MNXR120445_c
   H(+) + 8-O-methylfusarubinaldehyde + O2 + NADPH <-> 8-O-methyl-5-hydroxy-fusarubinaldehyde + NADP(+) + H2O  (cytosol)

20843. MNXR120446_c
   8-O-methyl-5,10-dihydroxy-fusarubinaldehdye + NADP(+) + H2O <-> H(+) + 8-O-methyl-5-hydroxy-fusarubinaldehyde + O2 + NADPH  (cytosol)

20844. MNXR120470_c
   7-hydroxy-pre-bikaverin + NADP(+) + H2O <-> H(+) + pre-bikaverin + O2 + NADPH  (cytosol)

20845. MNXR120469_c
   a nonadecane-2,4,6,8,10,12,14,16,18-nononyl-[acp] <-> pre-bikaverin + a soluble [acyl-carrier protein] + 3 H2O  (cytosol)

20846. MNXR185731_c
   a nonadecane-2,4,6,8,10,12,14,16,18-nononyl-[acp] <-> pre-bikaverin + ACP + 3 H2O  (cytosol)

20847. MNXR136395_c
   CoA + eicosanoyl-ACP <-> arachidyl coenzyme A + ACP  (cytosol)

20848. MNXR153485_c
   diphosphate + AMP + arachidyl coenzyme A <-> eicosanoate + ATP + CoA  (cytosol)

20849. MNXR158782_c
   H(+) + eicosanoate + cholesterol <-> CE(20:0) + H2O  (cytosol)

20850. MNXR158735_c
   eicosanoyl-CoA + cholesterol <-> CE(20:0) + CoA  (cytosol)

20851. MNXR159212_c
   2 hexadecanoate + 9 1,2-Diacyl-sn-glycerol + 2 hexacosanoate + 4 octadecanoate + eicosanoate <-> 9 Triacylglycerol + 10 H2O  (cytosol)

20852. MNXR162809_c
   10 1,2-Diacyl-sn-glycerol + Nonadecan-1-ol-CoA + Pentadecanoyl-CoA + hexacosanoyl-CoA + eicosanoyl-CoA + 3 octadecanoyl-CoA + 2 hexadecanoyl-CoA <-> 10 Triacylglycerol + 10 CoA  (cytosol)

20853. MNXR163988_c
   diphosphate + AMP + O-(S-eicosanoylpantetheine-4'-phosphoryl)-L-serine residue <-> a holo-[(phenol)carboxyphthiodiolenone synthase] + eicosanoate + ATP  (cytosol)

20854. MNXR120789_c
   a holo-[(phenol)carboxyphthiodiolenone synthase] + C35-phenolcarboxyphthiodiolenone <-> O-(S-C35-(phenol)carboxyphthiodiolenoneylpantetheine-4'-phosphoryl)-L-serine residue + H2O  (cytosol)

20855. MNXR120753_c
   3 malonyl-CoA + 2 (S)-methylmalonyl-CoA + O-(S-17-(4-hydroxyphenyl)-heptadecanoylpantetheine-4'-phosphoryl)serine residue + 5 NADPH <-> 5 CO2 + O-(S-C35-(phenol)carboxyphthiodiolenoneylpantetheine-4'-phosphoryl)-L-serine residue + 5 NADP(+) + 5 CoA + 2 H2O  (cytosol)

20856. MNXR185369_c
   C35-phenolcarboxyphthiodiolenone + ACP <-> O-(S-C35-(phenol)carboxyphthiodiolenoneylpantetheine-4'-phosphoryl)-L-serine residue + H2O  (cytosol)

20857. MNXR186701_c
   17-4-hydroxyphenylheptadecanoyl-PpsAE + 3 malonyl-CoA + 5 NADPH <-> 5 CO2 + O-(S-C35-(phenol)carboxyphthiodiolenoneylpantetheine-4'-phosphoryl)-L-serine residue + 5 NADP(+) + 5 CoA + 2 H2O  (cytosol)

20858. MNXR120471_c
   6-hydroxy-norbikaverin + NADP(+) + H2O <-> H(+) + 7,10-diketo-pre-bikaverin + O2 + NADPH  (cytosol)

20859. MNXR120481_c
   H(+) + tirandamycin F + O2 + NADPH <-> tirandamycin E + NADP(+) + H2O  (cytosol)

20860. MNXR120479_c
   tirandamycin A + a reduced unknown two electron carrier <-> tirandamycin E + Acceptor  (cytosol)

20861. MNXR116748_c
   menaquinol-12 + Acceptor <-> menaquinone-12 + a reduced unknown two electron carrier  (cytosol)

20862. MNXR182060_c
   menaquinol-12 + NADP(+) <-> H(+) + menaquinone-12 + NADPH  (cytosol)

20863. MNXR182061_c
   H(+) + NADH + menaquinone-12 <-> menaquinol-12 + NAD(+)  (cytosol)

20864. MNXR115729_c
   12alpha-hydroxy-3-oxocholan-24-oyl-CoA + NAD(+) <-> H(+) + NADH + 12alpha-hydroxy-3-oxochol-4-en-24-oyl-CoA  (cytosol)

20865. MNXR115730_c
   H(+) + NADH + 12alpha-hydroxy-3-oxochola-4,6-dien-24-oyl-CoA <-> 12alpha-hydroxy-3-oxochol-4-en-24-oyl-CoA + NAD(+)  (cytosol)

20866. MNXR184346_c
   12alpha-hydroxy-3-oxochol-4-en-24-oyl-CoA + H2O <-> H(+) + 12-alpha-hydroxy-3 oxochol-4-enoate + CoA  (cytosol)

20867. MNXR184115_c
   H(+) + NADH + 12alpha-hydroxy-3-oxochola-4,6-dien-24-oate <-> 12-alpha-hydroxy-3 oxochol-4-enoate + NAD(+)  (cytosol)

20868. MNXR185412_c
   H(+) + NADH + 12-alpha-hydroxy-3 oxochol-4-enoate <-> 12alpha-hydroxy-3-oxo-5beta-cholan-24-oate + NAD(+)  (cytosol)

20869. MNXR120881_c
   H(+) + 12alpha-hydroxy-3-oxo-5beta-cholan-24-oate + NADPH <-> NADP(+) + isodeoxycholate  (cytosol)

20870. MNXR120482_c
   tirandamycin F + NADP(+) + H2O <-> H(+) + tirandamycin C + O2 + NADPH  (cytosol)

20871. MNXR120483_c
   H(+) + tirandamycin A + O2 + NADPH <-> tirandamycin B + NADP(+) + H2O  (cytosol)

20872. MNXR120519_c
   L-leucine + proto-zwittermicin A-L-alanyl-[PKS] + O2 + NADPH + L-methionine <-> proto-zwittermicin A + pyruvoyl-L-leucyl-L-methionine + an [acp] domain within a polyketide synthase + NADP(+) + 2 H2O  (cytosol)

20873. MNXR120515_c
   proto-zwittermicin A + H2O <-> an acyl-D-asparagine + (+)-zwittermicin A  (cytosol)

20874. MNXR187361_c
   L-leucine + O2 + NADPH + L-methionine + proto-zwittermicin A-L-alaninyl-[PKS] <-> proto-zwittermicin A + pyruvoyl-L-leucyl-L-methionine + an [acp] domain within a polyketide synthase + NADP(+) + 2 H2O  (cytosol)

20875. MNXR118056_c
   acetyl-CoA + 9 malonyl-CoA + an [acp] domain within a polyketide synthase <-> 9 CO2 + 3,5,7,9,11,13,15,17,19-nonaoxoicosanoyl-[PKS-acp] + 10 CoA  (cytosol)

20876. MNXR121320_c
   3,5,7,9,11,13,15,17,19-nonaoxoicosanoyl-[PKS-acp] <-> 6-[5-hydroxy-3-oxo-2-(3,5,7-trioxooctanoyl)phenyl]-3,5-dioxohexanoyl-[PKS-acp] + H2O  (cytosol)

20877. MNXR121321_c
   6-[5-hydroxy-3-oxo-2-(3,5,7-trioxooctanoyl)phenyl]-3,5-dioxohexanoyl-[PKS-acp] <-> 2-[4,5,7,10-tetrahydroxy-3-(3-oxobutanoyl)anthracen-2-yl]acetyl-[PKS-acp] + 2 H2O  (cytosol)

20878. MNXR176681_c
   acetyl-CoA + 9 malonyl-CoA + an [acp] domain within a polyketide synthase + 5 NADPH <-> 9 CO2 + 5 NADP(+) + 10 CoA + 2-[4,5,7,10-tetrahydroxy-3-(3-oxobutanoyl)anthracen-2-yl]acetyl-[PKS-acp] + 3 H2O  (cytosol)

20879. MNXR120533_c
   2 H(+) + 3-hydroxy-4-methyl-benzoate + NADPH <-> 3-hydroxy-4-methylbenzaldehyde + NADP(+) + H2O  (cytosol)

20880. MNXR120531_c
   H(+) + NADH + 3-hydroxy-4-methylbenzaldehyde <-> 5-(hydroxymethyl)-2-methylphenol + NAD(+)  (cytosol)

20881. MNXR120529_c
   H(+) + NADH + 2,5-xylenol + O2 <-> 5-(hydroxymethyl)-2-methylphenol + NAD(+) + H2O  (cytosol)

20882. MNXR115731_c
   7alpha,12alpha-dihydroxy-3-oxochol-24-oyl-CoA + NAD(+) <-> H(+) + NADH + 7alpha,12alpha-dihydroxy-3-oxochol-4-en-24-oyl-CoA  (cytosol)

20883. MNXR114858_c
   12alpha-hydroxy-3-oxochola-4,6-dien-24-oyl-CoA + H2O <-> 7alpha,12alpha-dihydroxy-3-oxochol-4-en-24-oyl-CoA  (cytosol)

20884. MNXR193047_c
   choloyl-CoA + 7alpha,12alpha-dihydroxy-3-oxochol-4-en-24-oate <-> cholate + 7alpha,12alpha-dihydroxy-3-oxochol-4-en-24-oyl-CoA  (cytosol)

20885. MNXR107730_c
   H(+) + cholate <-> 3alpha,12alpha-dihydroxy-5beta-chol-6-en-24-oic acid + H2O  (cytosol)

20886. MNXR116967_c
   H(+) + NADH + 7alpha,12alpha-dihydroxy-3-oxo-5beta-cholan-24-oate <-> cholate + NAD(+)  (cytosol)

20887. MNXR120897_c
   H(+) + 7alpha,12alpha-dihydroxy-3-oxo-5beta-cholan-24-oate + NADPH <-> NADP(+) + cholate  (cytosol)

20888. MNXR120534_c
   2 H(+) + 3-hydroxy-5-methyl-benzoate + NADPH <-> 3-hydroxy-5-methylbenzaldehyde + NADP(+) + H2O  (cytosol)

20889. MNXR120532_c
   H(+) + NADH + 3-hydroxy-5-methylbenzaldehyde <-> 3-(hydroxymethyl)-5-methylphenol + NAD(+)  (cytosol)

20890. MNXR120530_c
   H(+) + NADH + 3,5-xylenol + O2 <-> 3-(hydroxymethyl)-5-methylphenol + NAD(+) + H2O  (cytosol)

20891. MNXR115732_c
   H(+) + NADH + 7alpha,12alpha-dihydroxy-3-oxochol-24-oyl-CoA <-> choloyl-CoA + NAD(+)  (cytosol)

20892. MNXR130994_c
   choloyl-CoA + alpha-Fluoro-beta-alanine <-> 3alpha,7alpha,12alpha-trihydroxy-5beta-cholan-24-oyl-2-fluoro-3-aminopropanoate + CoA  (cytosol)

20893. MNXR146271_c
   choloyl-CoA + H2O <-> H(+) + CoA + cholate  (cytosol)

20894. MNXR147830_c
   H(+) + NADH + 3alpha,12alpha-dihydroxy-7-oxo-5beta-cholanate <-> cholate + NAD(+)  (cytosol)

20895. MNXR147832_c
   H(+) + 3alpha,7alpha-dihydroxy-12-oxo-5beta-cholanate + NADPH <-> NADP(+) + cholate  (cytosol)

20896. MNXR120572_c
   H(+) + lyngbyatoxin A + O2 + NADPH <-> lyngbyatoxin B + NADP(+) + H2O  (cytosol)

20897. MNXR120573_c
   H(+) + lyngbyatoxin A + O2 + NADPH <-> lyngbyatoxin C + NADP(+) + H2O  (cytosol)

20898. MNXR120664_c
   (9Z,12Z,15Z,18Z)-tetracosatetraenoyl-CoA + NADP(+) <-> H(+) + (2E,9Z,12Z,15Z,18Z)-tetracosapentaenoyl-CoA + NADPH  (cytosol)

20899. MNXR120690_c
   an (S)-beta-hydroxy-L-tryptophyl-[L-tryptophyl-carrier protein] + NADP(+) + H2O <-> O-[S-(L-tryptophyl)pantetheine-4'-phosphoryl]-L-serine residue + O2 + NADPH  (cytosol)

20900. MNXR120689_c
   a holo-[L-tryptophyl-carrier protein] + ATP + L-tryptophan <-> diphosphate + O-[S-(L-tryptophyl)pantetheine-4'-phosphoryl]-L-serine residue + AMP  (cytosol)

20901. MNXR164348_c
   a holo-[L-tryptophyl-carrier protein] + L-tryptophyl-5'-AMP <-> O-[S-(L-tryptophyl)pantetheine-4'-phosphoryl]-L-serine residue + AMP  (cytosol)

20902. MNXR120720_c
   eicosanoyl-CoA + 3 (S)-methylmalonyl-CoA + a holo mycolipanoic acid synthase + 6 NADPH <-> 3 CO2 + C29-mycolipanoyl-[mycolipanoic acid synthase] + 6 NADP(+) + 4 CoA + 3 H2O  (cytosol)

20903. MNXR120724_c
   stearoyl-[mycocerosic acid synthase] + 4 (S)-methylmalonyl-CoA + 8 NADPH <-> 4 CO2 + C30-mycocerosyl-[mycocerosic acid synthase] + 8 NADP(+) + 4 CoA + 4 H2O  (cytosol)

20904. MNXR120780_c
   C30-mycocerosyl-[mycocerosic acid synthase] + H2O <-> a holo-[mycocerosic acid synthase] + C30 mycocerosate  (cytosol)

20905. MNXR120786_c
   a dimycocerosyl phenolphthiocerol + 2 a holo-[mycocerosic acid synthase] <-> 2 a mycocerosyl-[mycocerosic acid synthase] + a phenolphthiocerol  (cytosol)

20906. MNXR120800_c
   2 a mycocerosyl-[mycocerosic acid synthase] + a phthiocerol <-> a dimycocerosyl phthiocerol + 2 a holo-[mycocerosic acid synthase]  (cytosol)

20907. MNXR163972_c
   diphosphate + AMP + a long-chain acyl-[(phenol)carboxyphthiodiolenone synthase] <-> ATP + a holo-[mycocerosic acid synthase] + a long-chain fatty acid  (cytosol)

20908. MNXR163973_c
   a holo-[mycocerosic acid synthase] + a long-chain fatty-acyl adenylate ester <-> AMP + a long-chain acyl-[(phenol)carboxyphthiodiolenone synthase]  (cytosol)

20909. MNXR120801_c
   3 malonyl-CoA + 2 (S)-methylmalonyl-CoA + 5 NADPH + a long-chain acyl-[(phenol)carboxyphthiodiolenone synthase] <-> 5 CO2 + a carboxyphthiodiolenone-[(phenol)carboxyphthiodiolenone synthase] + 5 NADP(+) + 5 CoA + 2 H2O  (cytosol)

20910. MNXR120725_c
   4 (S)-methylmalonyl-CoA + 8 NADPH + O-(S-eicosanoylpantetheine-4'-phosphoryl)-L-serine residue <-> 4 CO2 + C32-mycocerosyl-[mycocerosic acid synthase] + 8 NADP(+) + 4 CoA + 4 H2O  (cytosol)

20911. MNXR120726_c
   octadecanoyl-CoA + 3 (S)-methylmalonyl-CoA + a holo mycolipanoic acid synthase + 6 NADPH <-> 3 CO2 + C27-mycolipanoyl-[mycolipanoic acid synthase] + 6 NADP(+) + 4 CoA + 3 H2O  (cytosol)

20912. MNXR120783_c
   a holo mycolipanoic acid synthase + C27-mycolipanoate <-> C27-mycolipanoyl-[mycolipanoic acid synthase] + H2O  (cytosol)

20913. MNXR186639_c
   C27-mycolipanoate + ACP <-> C27-mycolipanoyl-[mycolipanoic acid synthase] + H2O  (cytosol)

20914. MNXR120751_c
   8 malonyl-CoA + O-[S-(4-hydroxybenzyl)pantetheine-4'-phosphoryl]serine residue + 16 NADPH <-> 8 CO2 + O-(S-17-(4-hydroxyphenyl)-heptadecanoylpantetheine-4'-phosphoryl)serine residue + 16 NADP(+) + 8 CoA + 8 H2O  (cytosol)

20915. MNXR120752_c
   17-(4-hydroxyphenyl)heptadecanoate + a holo-[4-hydroxyphenylalkanoate synthase] <-> O-(S-17-(4-hydroxyphenyl)-heptadecanoylpantetheine-4'-phosphoryl)serine residue + H2O  (cytosol)

20916. MNXR163979_c
   a holo-[(phenol)carboxyphthiodiolenone synthase] + 17-(4-hydroxyphenyl)heptadecanoyl-5'-AMP <-> O-(S-17-(4-hydroxyphenyl)-heptadecanoylpantetheine-4'-phosphoryl)serine residue + AMP  (cytosol)

20917. MNXR163980_c
   diphosphate + O-(S-17-(4-hydroxyphenyl)-heptadecanoylpantetheine-4'-phosphoryl)serine residue + AMP <-> a holo-[(phenol)carboxyphthiodiolenone synthase] + 17-(4-hydroxyphenyl)heptadecanoate + ATP  (cytosol)

20918. MNXR120791_c
   a holo-[(phenol)carboxyphthiodiolenone synthase] + C37-phenolcarboxyphthiodiolenone <-> O-(S-C37-(phenol)carboxyphthiodiolenoneylpantetheine-4'-phosphoryl)-L-serine residue + H2O  (cytosol)

20919. MNXR120775_c
   O-(S-19-(4-hydroxyphenyl)-nonadecanoylpantetheine-4'-phosphoryl)serine residue + 3 malonyl-CoA + 2 (S)-methylmalonyl-CoA + 5 NADPH <-> 5 CO2 + O-(S-C37-(phenol)carboxyphthiodiolenoneylpantetheine-4'-phosphoryl)-L-serine residue + 5 NADP(+) + 5 CoA + 2 H2O  (cytosol)

20920. MNXR185050_c
   19-4-hydroxyphenyl-nonadecanoyl-PpsAE + 3 malonyl-CoA + 5 NADPH <-> 5 CO2 + O-(S-C37-(phenol)carboxyphthiodiolenoneylpantetheine-4'-phosphoryl)-L-serine residue + 5 NADP(+) + 5 CoA + 2 H2O  (cytosol)

20921. MNXR187995_c
   C37-phenolcarboxyphthiodiolenone + ACP <-> O-(S-C37-(phenol)carboxyphthiodiolenoneylpantetheine-4'-phosphoryl)-L-serine residue + H2O  (cytosol)

20922. MNXR120756_c
   O-(S-docosanoylpantetheine-4'-phosphoryl)-L-serine residue + 3 malonyl-CoA + 2 (S)-methylmalonyl-CoA + 5 NADPH <-> 5 CO2 + O-(S-C34-carboxyphthiodiolenoneylpantetheine-4'-phosphoryl)-L-serine residue + 5 NADP(+) + 5 CoA + 2 H2O  (cytosol)

20923. MNXR120793_c
   a holo-[(phenol)carboxyphthiodiolenone synthase] + C34-carboxyphthiodiolenone <-> O-(S-C34-carboxyphthiodiolenoneylpantetheine-4'-phosphoryl)-L-serine residue + H2O  (cytosol)

20924. MNXR184497_c
   C34-carboxyphthiodiolenone + ACP <-> O-(S-C34-carboxyphthiodiolenoneylpantetheine-4'-phosphoryl)-L-serine residue + H2O  (cytosol)

20925. MNXR187803_c
   O-(S-docosanoylpantetheine-4'-phosphoryl)-L-serine residue + 3 malonyl-CoA + 5 NADPH <-> 5 CO2 + O-(S-C34-carboxyphthiodiolenoneylpantetheine-4'-phosphoryl)-L-serine residue + 5 NADP(+) + 5 CoA + 2 H2O  (cytosol)

20926. MNXR120757_c
   H(+) + C31-phthiodiolone A + NADPH <-> C31-phthiotriol + NADP(+)  (cytosol)

20927. MNXR120758_c
   3 malonyl-CoA + 2 (S)-methylmalonyl-CoA + 5 NADPH + O-(S-eicosanoylpantetheine-4'-phosphoryl)-L-serine residue <-> 5 CO2 + O-(S-C32-carboxyphthiodiolenoneylpantetheine-4'-phosphoryl)-L-serine residue + 5 NADP(+) + 5 CoA + 2 H2O  (cytosol)

20928. MNXR120795_c
   a holo-[(phenol)carboxyphthiodiolenone synthase] + C32-carboxyphthiodiolenone <-> O-(S-C32-carboxyphthiodiolenoneylpantetheine-4'-phosphoryl)-L-serine residue + H2O  (cytosol)

20929. MNXR185792_c
   3 malonyl-CoA + 5 NADPH + O-(S-eicosanoylpantetheine-4'-phosphoryl)-L-serine residue <-> 5 CO2 + O-(S-C32-carboxyphthiodiolenoneylpantetheine-4'-phosphoryl)-L-serine residue + 5 NADP(+) + 5 CoA + 2 H2O  (cytosol)

20930. MNXR186483_c
   C32-carboxyphthiodiolenone + ACP <-> O-(S-C32-carboxyphthiodiolenoneylpantetheine-4'-phosphoryl)-L-serine residue + H2O  (cytosol)

20931. MNXR120759_c
   H(+) + C33-phthiodiolone A + NADPH <-> C33-phthiotriol A + NADP(+)  (cytosol)

20932. MNXR120762_c
   H(+) + C31-phthiodiolenone A + NADPH <-> C31-phthiodiolone A + NADP(+)  (cytosol)

20933. MNXR120763_c
   H(+) + C33-phthiodiolenone A + NADPH <-> C33-phthiodiolone A + NADP(+)  (cytosol)

20934. MNXR120765_c
   H(+) + C34-phenolphthiodiolone A + NADPH <-> C34-phenolphthiotriol A + NADP(+)  (cytosol)

20935. MNXR120766_c
   H(+) + C34-phenolphthiodiolenone A + NADPH <-> C34-phenolphthiodiolone A + NADP(+)  (cytosol)

20936. MNXR120767_c
   O-(S-19-(4-hydroxyphenyl)-nonadecanoylpantetheine-4'-phosphoryl)serine residue + 9 CO2 + 18 NADP(+) + 9 CoA + 9 H2O <-> 9 malonyl-CoA + O-[S-(4-hydroxybenzyl)pantetheine-4'-phosphoryl]serine residue + 18 NADPH  (cytosol)

20937. MNXR112946_c
   acetoacetyl-CoA + CO2 + CoA <-> H(+) + acetyl-CoA + malonyl-CoA  (cytosol)

20938. MNXR111536_c
   acetyl-CoA + (4Z,7Z,10Z,13Z,16Z)-docosapentaenoyl-CoA <-> CoA + 3-oxo-(6Z,9Z,12Z,15Z,18Z)-tetracosapentaenoyl-CoA  (cytosol)

20939. MNXR120667_c
   H(+) + NADH + 3-oxo-(6Z,9Z,12Z,15Z,18Z)-tetracosapentaenoyl-CoA <-> (S)-3-hydroxy-(6Z,9Z,12Z,15Z,18Z)-tetracosapentaenoyl-CoA + NAD(+)  (cytosol)

20940. MNXR120666_c
   (S)-3-hydroxy-(6Z,9Z,12Z,15Z,18Z)-tetracosapentaenoyl-CoA <-> (2E,6Z,9Z,12Z,15Z,18Z)-tetracosahexaenoyl-CoA + H2O  (cytosol)

20941. MNXR150113_c
   (6Z,9Z,12Z,15Z,18Z)-tetracosapentaenoyl-CoA + O2 <-> H2O2 + (2E,6Z,9Z,12Z,15Z,18Z)-tetracosahexaenoyl-CoA  (cytosol)

20942. MNXR150114_c
   H(+) + (6Z,9Z,12Z,15Z,18Z)-tetracosapentaenoyl-CoA + FAD <-> FADH2 + (2E,6Z,9Z,12Z,15Z,18Z)-tetracosahexaenoyl-CoA  (cytosol)

20943. MNXR150115_c
   4 H(+) + (2E,6Z,9Z,12Z,15Z,18Z)-tetracosahexaenoyl-CoA + H2O <-> (3R,6Z,9Z,12Z,15Z,18Z)-3-Hydroxytetracosapentaenoyl-CoA  (cytosol)

20944. MNXR150117_c
   5 H(+) + NADH + 3-oxo-(6Z,9Z,12Z,15Z,18Z)-tetracosapentaenoyl-CoA <-> (3R,6Z,9Z,12Z,15Z,18Z)-3-Hydroxytetracosapentaenoyl-CoA + NAD(+)  (cytosol)

20945. MNXR115784_c
   H(+) + NADH + 4-carboxybenzaldehyde <-> 4-carboxybenzyl alcohol + NAD(+)  (cytosol)

20946. MNXR123901_c
   4-carboxybenzyl alcohol + NAD(+) + H2O <-> H(+) + NADH + p-toluate + O2  (cytosol)

20947. MNXR131915_c
   diphosphate + 4-Methylbenzoyl-CoA + AMP <-> ATP + p-toluate + CoA  (cytosol)

20948. MNXR194929_c
   p-toluate + CoA <-> 4-Methylbenzoyl-CoA + H2O  (cytosol)

20949. MNXR95031_c
   2 H(+) + NADH + p-toluate <-> p-tolualdehyde + NAD(+) + H2O  (cytosol)

20950. MNXR133000_c
   CO2 + p-tolualdehyde <-> 4-Methylbenzoylformic acid  (cytosol)

20951. MNXR133039_c
   p-tolualdehyde + NADPH <-> NADP(+) + toluene  (cytosol)

20952. MNXR120769_c
   a phenolphthiodiolone + NADPH <-> a phenolphthiotriol + NADP(+)  (cytosol)

20953. MNXR120771_c
   a phenolphthiodiolone + NADP(+) <-> a phenolphthiodiolenone + NADPH  (cytosol)

20954. MNXR120773_c
   a phthiodiolone + NADPH <-> a phthiotriol + NADP(+)  (cytosol)

20955. MNXR120774_c
   a phthiodiolone + NADP(+) <-> a phthiodiolenone + NADPH  (cytosol)

20956. MNXR120785_c
   H(+) + (9Z)-hexadecenoyl-CoA + (S)-methylmalonyl-CoA + NADPH <-> CO2 + 2-methyl-octadec-2,9-dienoate + NADP(+) + 2 CoA  (cytosol)

20957. MNXR120819_c
   H(+) + C36-phenolphthiodiolenone A + NADPH <-> C36-phenolphthiodiolone A + NADP(+)  (cytosol)

20958. MNXR120820_c
   H(+) + C36-phenolphthiodiolone A + NADPH <-> C36-phenolphthiotriol A + NADP(+)  (cytosol)

20959. MNXR120850_c
   (1S,2S)-3-phenoxycyclohexa-3,5-diene-1,2-diol + NADP(+) <-> H(+) + diphenyl ether + O2 + NADPH  (cytosol)

20960. MNXR120899_c
   H(+) + 7alpha,12alpha-dihydroxy-3-oxo-5beta-cholan-24-oate + NADPH <-> isocholate + NADP(+)  (cytosol)

20961. MNXR116968_c
   H(+) + NADH + 7alpha,12alpha-dihydroxy-3-oxo-5beta-cholan-24-oate <-> isocholate + NAD(+)  (cytosol)

20962. MNXR115803_c
   H(+) + NADH + D-arabinono-1,4-lactone <-> D-arabinofuranose + NAD(+)  (cytosol)

20963. MNXR118945_c
   D-arabinofuranose <-> D-arabinose  (cytosol)

20964. MNXR107060_c
   H(+) + D-arabinose 5-phosphate + ADP <-> ATP + D-arabinose  (cytosol)

20965. MNXR118944_c
   D-arabinose <-> aldehydo-D-arabinose  (cytosol)

20966. MNXR115802_c
   H(+) + D-arabinose 5-phosphate + ADP <-> ATP + aldehydo-D-arabinose  (cytosol)

20967. MNXR123399_c
   beta-D-galactose + aldehydo-D-arabinose <-> 3-O-beta-D-galactopyranosyl-D-arabinose + H2O  (cytosol)

20968. MNXR130385_c
   D-arabinitol + NADP(+) <-> H(+) + aldehydo-D-arabinose + NADPH  (cytosol)

20969. MNXR132642_c
   H(+) + NADH + D-arabinono-1,4-lactone <-> aldehydo-D-arabinose + NAD(+)  (cytosol)

20970. MNXR132643_c
   H(+) + NADPH + D-arabinono-1,4-lactone <-> NADP(+) + aldehydo-D-arabinose  (cytosol)

20971. MNXR120900_c
   H(+) + 7alpha-hydroxy-3-oxo-5beta-cholan-24-oate + NADPH <-> NADP(+) + isochenodeoxycholate  (cytosol)

20972. MNXR120896_c
   H(+) + NADH + 7alpha-hydroxy-3-oxo-5beta-cholan-24-oate <-> isochenodeoxycholate + NAD(+)  (cytosol)

20973. MNXR115834_c
   NADH + an oxidized transferrin <-> a reduced transferrin + NAD(+)  (cytosol)

20974. MNXR115858_c
   NADH + a trans-2-enoyl-[acyl-carrier protein] <-> a 2,3,4-saturated fatty acyl-[acp] + NAD(+)  (cytosol)

20975. MNXR115237_c
   CO2 + a 3-oxoacyl-[acp] + a soluble [acyl-carrier protein] <-> a malonyl-[acp] + a 2,3,4-saturated fatty acyl-[acp]  (cytosol)

20976. MNXR117499_c
   2 CO2 + O-(S-3-oxobutanoylpantetheine-4'-phosphoryl)-L-serine residue + a soluble [acyl-carrier protein] <-> 2 a malonyl-[acp]  (cytosol)

20977. MNXR122301_c
   a (6Z)-3-oxooctadec-6-enoyl-[acp] + CO2 + a soluble [acyl-carrier protein] <-> O-[S-(4Z)-hexadecenoylpantetheine-4'-phosphoryl]serine residue + a malonyl-[acp]  (cytosol)

20978. MNXR177212_c
   O-[S-(4Z)-hexadecenoylpantetheine-4'-phosphoryl]serine residue + Acceptor + 2 H2O <-> a reduced unknown two electron carrier + O-(S-hexadecanoylpantetheine-4'-phosphoryl)-L-serine residue + O2  (cytosol)

20979. MNXR116749_c
   menaquinol-13 + Acceptor <-> menaquinone-13 + a reduced unknown two electron carrier  (cytosol)

20980. MNXR182062_c
   menaquinol-13 + NADP(+) <-> H(+) + menaquinone-13 + NADPH  (cytosol)

20981. MNXR182063_c
   H(+) + NADH + menaquinone-13 <-> menaquinol-13 + NAD(+)  (cytosol)

20982. MNXR115875_c
   NADH + 2 a reduced cytochrome cL <-> 2 a siderophore-bound Fe(II) + NAD(+)  (cytosol)

20983. MNXR119038_c
   a siderophore-bound Fe(II) <-> a siderophore + Fe(2+)  (cytosol)

20984. MNXR123318_c
   2 a siderophore + NADP(+) + 2 Fe(2+) <-> 2 a reduced cytochrome cL + NADPH  (cytosol)

20985. MNXR147167_c
   2 a reduced cytochrome cL + formaldehyde <-> methanol + 2 an oxidized cytochrome cL  (cytosol)

20986. MNXR114288_c
   H(+) + juvenile hormone I carboxylate + methanol <-> juvenile hormone I + H2O  (cytosol)

20987. MNXR114465_c
   Peptide diphthine methyl ester + H2O <-> methanol + Peptide diphthine  (cytosol)

20988. MNXR114487_c
   2,4-dinitroanisole + H2O <-> H(+) + 2,4-dinitrophenol + methanol  (cytosol)

20989. MNXR120003_c
   nitrite + 4-nitrophenol + NAD(+) <-> NADH + 2,4-dinitrophenol  (cytosol)

20990. MNXR129729_c
   2,4-Dinitrophenyl phosphate + H2O <-> H(+) + 2,4-dinitrophenol + phosphate  (cytosol)

20991. MNXR129786_c
   3-O-beta-Cellobiosyl-beta-D-glucoside + 2,4-dinitrophenol <-> 2,4-Dinitrophenyl-3-O-beta-cellobiosyl-beta-D-glucoside + H2O  (cytosol)

20992. MNXR130679_c
   2,4-Dinitrophenyl-beta-D-xylopyranoside + H2O <-> 2,4-dinitrophenol + beta-D-xylose  (cytosol)

20993. MNXR131226_c
   beta-D-glucose + 2,4-dinitrophenol <-> 2,4-Dinitrophenyl-beta-D-glucopyranoside + H2O  (cytosol)

20994. MNXR131334_c
   beta-D-glucose 6-phosphate + 2,4-dinitrophenol <-> 2,4-Dinitrophenyl 6-phospho-beta-D-glucoside + H2O  (cytosol)

20995. MNXR131735_c
   2,4-Dinitrophenyl-beta-cellobioside + H2O <-> 2,4-dinitrophenol + beta-cellobiose  (cytosol)

20996. MNXR132625_c
   H(+) + beta-D-glucose + 2,4-dinitrophenol <-> 2,4-Dinitrophenyl-alpha-D-glucopyranoside + H2O  (cytosol)

20997. MNXR133529_c
   H(+) + 1,5-anhydro-D-fructose + 2,4-dinitrophenol <-> 2,4-Dinitrophenyl-alpha-D-glucopyranoside  (cytosol)

20998. MNXR133325_c
   alpha-D-mannopyranose + 2,4-dinitrophenol <-> 2,4-Dinitrophenyl alpha-D-mannoside + H2O  (cytosol)

20999. MNXR140608_c
   O-[5-(oxidonitroso)-4-oxocyclohex-2-en-1-ylidenenitroso]oxidanidolate + NADP(+) <-> 2,4-dinitrophenol + NADPH  (cytosol)

21000. MNXR178465_c
   2,4-dinitrophenol + EG10603-MONOMER <-> CPLX0-7742  (cytosol)

21001. MNXR187763_c
   2,4-dinitrophenol + NADPH <-> NADP(+) + 2,4-dinitrophenol hydride sigma-complex  (cytosol)

21002. MNXR120948_c
   3 NADP(+) + bacteriochlorophyll b <-> geranylgeranyl bacteriochlorophyllide b + 3 NADPH  (cytosol)

21003. MNXR151280_c
   NADP(+) + dihydrogeranylgeranyl bacteriochlorophyllide b <-> geranylgeranyl bacteriochlorophyllide b + NADPH  (cytosol)

21004. MNXR120966_c
   an [F-actin]-L-methionine44 + O2 + NADPH <-> NADP(+) + L-methionine (R)-S-oxide residue + H2O  (cytosol)

21005. MNXR120967_c
   an [F-actin]-L-methionine47 + O2 + NADPH <-> NADP(+) + L-methionine (R)-S-oxide residue + H2O  (cytosol)

21006. MNXR121041_c
   but-1-en-3-ol + NADP(+) + 2 H2O <-> H(+) + butan-2-ol + O2 + NADPH  (cytosol)

21007. MNXR181072_c
   H(+) + butanal + NADPH <-> NADP(+) + butan-2-ol  (cytosol)

21008. MNXR121089_c
   a flavan-4-ol + NADP(+) <-> a flavanone + NADPH  (cytosol)

21009. MNXR149888_c
   CO2 + succinate + a flavone + H2O <-> 2-oxoglutarate + a flavanone + O2  (cytosol)

21010. MNXR122337_c
   2 H(+) + (S)-oxalosuccinate + ADP + phosphate <-> CO2 + 2-oxoglutarate + ATP + H2O  (cytosol)

21011. MNXR122415_c
   CO2 + succinate + formaldehyde + a [protein] N6-methyl-L-lysine <-> a [protein] N6,N6-dimethyl-L-lysine + 2-oxoglutarate + O2  (cytosol)

21012. MNXR122416_c
   CO2 + succinate + a [protein]-L-lysine + formaldehyde <-> 2-oxoglutarate + O2 + a [protein] N6-methyl-L-lysine  (cytosol)

21013. MNXR122523_c
   CO2 + succinate + gibberellin A98 <-> 2-oxoglutarate + O2 + gibberellin A44 (closed lactone form)  (cytosol)

21014. MNXR122566_c
   H(+) + 2-GDP-(2S,3S,6R)-3-hydroxy-5-amino-6-methyl-3,6-dihydro-2H-pyran + 2-oxoglutarate + H2O <-> GDP-4-dehydro-alpha-D-rhamnose + L-glutamate  (cytosol)

21015. MNXR119742_c
   GDP-3-dehydro-6-deoxy-alpha-D-mannose <-> GDP-4-dehydro-alpha-D-rhamnose  (cytosol)

21016. MNXR133572_c
   GDP-4-dehydro-alpha-D-rhamnose + L-glutamate <-> GDP-4-keto-3,6-dideoxy-D-mannose + 2-oxoglutarate + NH4(+)  (cytosol)

21017. MNXR122837_c
   CO2 + succinate + gibberellin A110 <-> 2 H(+) + 2-oxoglutarate + gibberellin A12 + O2  (cytosol)

21018. MNXR122961_c
   2-oxoglutarate + L-serine <-> 3-hydroxypyruvate + L-glutamate  (cytosol)

21019. MNXR100692_c
   3-hydroxypyruvate <-> 2-hydroxy-3-oxopropanoate  (cytosol)

21020. MNXR123320_c
   3-hydroxypyruvate + phosphate <-> 3-phosphooxypyruvate + H2O  (cytosol)

21021. MNXR121180_c
   2 H(+) + NADH + 3-phosphooxypyruvate <-> 2,3-dioxopropyl phosphate + NAD(+) + H2O  (cytosol)

21022. MNXR130386_c
   2,3-dioxopropyl phosphate + ferrocyanide <-> ferricyanide + dihydroxyacetone phosphate  (cytosol)

21023. MNXR129742_c
   2 H(+) + 2 ferrocyanide + H2O2 <-> 2 ferricyanide + 2 H2O  (cytosol)

21024. MNXR130240_c
   orotate + ferrocyanide <-> (S)-dihydroorotate + ferricyanide  (cytosol)

21025. MNXR129465_c
   nitro blue tetrazolium dichloride + (S)-dihydroorotate <-> Reduced nitroblue tetrazolium + orotate  (cytosol)

21026. MNXR172064_c
   NADH + nitro blue tetrazolium dichloride <-> Reduced nitroblue tetrazolium + NAD(+)  (cytosol)

21027. MNXR116001_c
   H(+) + NADH + L-arabinono-1,4-lactone <-> L-arabinofuranose + NAD(+)  (cytosol)

21028. MNXR118785_c
   D-glucose + (20S)-ginsenoside F2 + L-arabinofuranose <-> ginsenoside Rc + 2 H2O  (cytosol)

21029. MNXR118789_c
   (20S)-ginsenoside Rd + L-arabinofuranose <-> ginsenoside Rc + H2O  (cytosol)

21030. MNXR118793_c
   ginsenoside Mc + 2 D-glucose <-> ginsenoside Rc + 2 H2O  (cytosol)

21031. MNXR118798_c
   D-glucose + ginsenoside C-Mc1 <-> ginsenoside Rc + H2O  (cytosol)

21032. MNXR118947_c
   L-arabinose <-> L-arabinofuranose  (cytosol)

21033. MNXR164445_c
   aldehydo-D-glucuronate + D-xylose + L-arabinofuranose <-> a glucuronoarabinoxylan  (cytosol)

21034. MNXR164446_c
   D-mannose + alpha-L-fucose + D-galactose + aldehydo-D-glucuronate + L-arabinofuranose <-> a plant arabinogalactan type II  (cytosol)

21035. MNXR168202_c
   H(+) + L-arabinono-1,4-lactone + NADPH <-> NADP(+) + L-arabinofuranose  (cytosol)

21036. MNXR121108_c
   H(+) + (2-aminobenzoyl)acetate + O2 + NADPH <-> 2-(hydroxylamino)benzoylacetate + NADP(+) + H2O  (cytosol)

21037. MNXR121109_c
   a [PqsC protein]-L-cysteine + CO2 + 2-(hydroxylamino)benzoyloctanoate <-> 2-(hydroxylamino)benzoylacetate + S-octanoyl-L-cysteine residue  (cytosol)

21038. MNXR185450_c
   CO2 + 2-(hydroxylamino)benzoyloctanoate + an [L-cysteine desulfurase] <-> 2-(hydroxylamino)benzoylacetate + S-octanoyl-L-cysteine residue  (cytosol)

21039. MNXR191692_c
   H(+) + octanoyl-CoA + 2-(hydroxylamino)benzoylacetate <-> 2-heptyl-4-hydroxyquinoline N-oxide + CO2 + CoA + H2O  (cytosol)

21040. MNXR191690_c
   2-heptyl-4-hydroxyquinoline N-oxide + H2O <-> 2-(hydroxylamino)benzoyloctanoate  (cytosol)

21041. MNXR191691_c
   2-heptyl-1-hydroxy-4(1H)-quinolinone + H2O <-> 2-(hydroxylamino)benzoyloctanoate  (cytosol)

21042. MNXR192760_c
   (S)-S-adenosyl-L-methionine + 2-heptyl-4-hydroxyquinoline N-oxide <-> H(+) + S-adenosyl-L-homocysteine + 2-heptyl-1-methoxy-4(1H)-quinolinone  (cytosol)

21043. MNXR167170_c
   2-[(3S)-3-carboxy-3-(methylamino)propyl]-L-histidyl-[translation elongation factor 2] + (S)-S-adenosyl-L-methionine <-> 2-[(3S)-3-carboxy-3-(dimethylamino)propyl]-L-histidyl-[translation elongation factor 2] + S-adenosyl-L-homocysteine  (cytosol)

21044. MNXR167171_c
   2-[(3S)-3-carboxy-3-(dimethylamino)propyl]-L-histidyl-[translation elongation factor 2] + (S)-S-adenosyl-L-methionine <-> diphthine-[translation elongation factor 2] + S-adenosyl-L-homocysteine  (cytosol)

21045. MNXR166044_c
   diphthine-[translation elongation factor 2] + ATP + NH4(+) <-> diphthamide-[translation elongation factor 2] + diphosphate + AMP  (cytosol)

21046. MNXR165491_c
   diphthamide-[translation elongation factor 2] + NAD(+) <-> N-(ADP-D-ribosyl)diphthamide-[translation elongation factor 2] + nicotinamide  (cytosol)

21047. MNXR135301_c
   nicotinamide <-> NAD(+)  (cytosol)

21048. MNXR116037_c
   H(+) + NADH + O2 + 4-methylphenol <-> NAD(+) + 4-methylcatechol + H2O  (cytosol)

21049. MNXR116198_c
   H(+) + NADH + (S)-oxalosuccinate <-> D-threo-isocitrate + NAD(+)  (cytosol)

21050. MNXR172907_c
   (S)-S-adenosyl-L-methionine + D-threo-isocitrate <-> S-adenosyl-L-homocysteine + Unknown  (cytosol)